One subsystem of halo_metacycmodel_50 (Halo-GEM), a genome-scale metabolic model of an organism that the file does not name: 3 reactions and 4 genes.

reaction | equation | compartment | EC | gene rule | PMID
fumarase;fumarate hydratase;fumarase C;fumarase A;fumarase B | (S)-malate <-> fumarate + H2O | system | 4.2.1.2 | g3660 or g3905 | -
malate dehydrogenase;malate dehydrogenase (NAD-linked);malate dehydrogenase (NAD) | (S)-malate + NAD+ <-> NADH + oxaloacetate + H+ | system | 1.1.1.37 | g0610 | -
phosphoenolpyruvate carboxykinase (ATP) | ATP + oxaloacetate -> ADP + CO2 + phosphoenolpyruvate | system | 4.1.1.49 | g0618 | -

Genes: g3660, g3905, g0618, g0610

Subsystem: superpathway of glyoxylate cycle and fatty acid degradation